Pentose and glucuronate interconversions in Vibrio cholerae serotype O1 (strain ATCC 39541 / Ogawa 395 / O395)
Subsystem of Path2Models BMID000000141878, a genome-scale metabolic model of Vibrio cholerae serotype O1 (strain ATCC 39541 / Ogawa 395 / O395). It holds 7 reactions and 14 genes.
The model assigns no subsystems; reactions are grouped by the KEGG pathway of their KEGG reaction, so a group may be only a fragment of its pathway. Arrows are two-way because the pipeline did not curate directions.

1. D-Ribulose-5-phosphate 3-epimerase, EC 5.1.3.1
   D-xylulose 5-phosphate(2-) <=> D-ribulose 5-phosphate(2-)  (intracellular)
   Genes: VC0395_A2202 or MetaCyc_GI4W_2262_MONOMER
   KEGG R01529

2. UTP:alpha-D-glucose-1-phosphate uridylyltransferase, EC 2.7.7.9
   H(+) + diphosphate(3-) + UDP-D-glucose(2-) <=> H(+) + UTP (3-) + alpha-D-glucose 1-phosphate(2-)  (intracellular)
   Genes: VC0395_A2813 or MetaCyc_GI4W_2808_MONOMER
   KEGG R00289

3. UDP-glucose:NAD+ 6-oxidoreductase, EC 1.1.1.22
   H2O + UDP-D-glucose(2-) + 2 NAD(+) <=> 3 H(+) + 2 NADH(2-) + UDP-alpha-D-glucuronate(3-)  (intracellular)
   Genes: VC0395_0720 or MetaCyc_GI4W_3580_MONOMER
   KEGG R00286

4. 2,5-dioxopentanoate:NADP+ 5-oxidoreductase, EC 1.2.1.-, 1.2.1.26, 1.2.1.3
   H2O + NADP(+) + 2,5-dioxopentanoate <=> 2 H(+) + 2-oxoglutarate + NADPH  (intracellular)
   Genes: VC0395_A0344 or VC0395_A1414
   KEGG R00264

5. L-ribulose-5-phosphate 4-epimerase, EC 5.1.3.4
   D-xylulose 5-phosphate(2-) <=> L-ribulose 5-phosphate(2-)  (intracellular)
   Genes: VC0395_0985 or MetaCyc_GI4W_3845_MONOMER
   KEGG R05850

6. L-ribulose-5-phosphate 3-epimerase, EC 5.-.-.-, 5.1.3.1, 5.1.3.22
   L-xylulose 5-phosphate(2-) <=> L-ribulose 5-phosphate(2-)  (intracellular)
   Genes: VC0395_0988 or MetaCyc_GI4W_3848_MONOMER
   KEGG R03244

7. 3-dehydro-L-gulonate-6-phosphate carboxy-lyase, EC 4.1.1.85
   H(+) + 3-dehydro-L-gulonate 6-phosphate <=> L-xylulose 5-phosphate(2-) + CO(2)  (intracellular)
   Genes: VC0395_0987 or MetaCyc_GI4W_3847_MONOMER
   KEGG R07125

Genes: VC0395_A2202, MetaCyc_GI4W_2262_MONOMER, VC0395_A2813, MetaCyc_GI4W_2808_MONOMER, VC0395_0720, MetaCyc_GI4W_3580_MONOMER, VC0395_A0344, VC0395_A1414, VC0395_0985, MetaCyc_GI4W_3845_MONOMER, VC0395_0987, MetaCyc_GI4W_3847_MONOMER, VC0395_0988, MetaCyc_GI4W_3848_MONOMER